Path2Models BMID000000141446: Aflatoxin biosynthesis
Organism: Yersinia pseudotuberculosis serotype O:1b (strain IP 31758)
1 reaction and 4 genes.
The model assigns no subsystems; reactions are grouped by the KEGG pathway of their KEGG reaction, so a group may be only a fragment of its pathway. Arrows are two-way because the pipeline did not curate directions.

1. Acetyl-CoA:carbon-dioxide ligase (ADP-forming) (MNXR358_i), EC 6.4.1.2
   H(+) + malonyl-CoA(5-) + ADP + phosphate <-> acetyl-CoA(4-) + ATP + bicarbonate  (intracellular)
   Genes: YpsIP31758_0391 or YpsIP31758_0392 or YpsIP31758_1029 or YpsIP31758_1422
   KEGG R00742

Genes: YpsIP31758_0391, YpsIP31758_0392, YpsIP31758_1029, YpsIP31758_1422